L_lactis_310 (DriesClose/Validation-PaRMMoSaHN): glucose degradation (oxidative)
Organism: an organism or community that the file does not name
8 reactions and 2 genes.

reaction | equation | compartment | EC | gene rule | PMID
rxn01107_c0: D-Glucono-1,5-lactone lactonohydrolase | H2O + Gluconolactone => H+ + GLCN | cytosol | 3.1.1.17 | - | -
rxn01829_c0: L-Arabinono-1,5-lactone lactonohydrolase | H2O + L-Arabinono-1,5-lactone => H+ + L-Arabinonate | cytosol | 3.1.1.17 | - | -
rxn01921_c0: ATP:2-dehydro-D-gluconate 6-phosphate | ATP + 2-Dehydro-D-gluconate => ADP + 6-Phospho-2-dehydro-D-gluconate | cytosol | 2.7.1.13 | MAHDIM_09185 | -
rxn01474_c0: 6-Phospho-2-dehydro-D-gluconate:NAD+ 2-oxidoreductase | NADH + 6-Phospho-2-dehydro-D-gluconate => NAD + 6-Phospho-D-gluconate | cytosol | 1.1.1.43 | MAHDIM_12565 | -
rxn01475_c0: 6-phospho-D-gluconate:NADP+ 2-oxidoreductase | NADPH + 6-Phospho-2-dehydro-D-gluconate => NADP + 6-Phospho-D-gluconate | cytosol | 1.1.1.43 | MAHDIM_12565 | -
rxn02100_c0: L-Gulono-1,4-lactone lactonohydrolase | H2O + L-Gulonolactone <=> H+ + Gulonate | cytosol | 3.1.1.17 | - | -
rxn02663_c0: epsilon-Caprolactone lactonohydrolase | H2O + 2-Oxepanone => H+ + 6-Hydroxyhexanoate | cytosol | 3.1.1.17 | - | -
rxn03275_c0: L-Dehydroascorbate lactonohydrolase | H2O + Dehydroascorbate => 2,3-Dioxo-L-gulonate | cytosol | 3.1.1.17 | - | -